One subsystem of Gut microbiome atlas model msp_0236, a genome-scale metabolic model of [Eubacterium] ventriosum (metagenomic species pangenome msp_0236): 4 reactions.
The model file names no subsystems; reactions are grouped by the subsystem or pathway that their identifiers have in BiGG, VMH, KEGG or MetaCyc, so a group may be only a fragment of its pathway.

1. L-Aspartate 1-carboxy-lyase, EC 4.1.1.11, 4.1.1.15
   L-Aspartate + H+ -> CO2 + beta-Alanine  (cytosol)

2. L-Lysine:beta-alanine ligase (AMP-forming), EC 6.3.2.11
   ATP + L-Lysine + beta-Alanine -> PPi + AMP + beta-Alanyl-L-lysine  (cytosol)

3. L-Arginine:beta-alanine ligase (AMP-forming), EC 6.3.2.11
   ATP + L-Arginine + beta-Alanine -> PPi + AMP + beta-Alanyl-L-arginine  (cytosol)

4. (R)-Pantoate:beta-alanine ligase (AMP-forming), EC 6.3.2.1
   ATP + beta-Alanine + Pantoate -> PPi + AMP + PAN  (cytosol)

Subsystem: beta-Alanine metabolism